Carbohydrate Metabolism in an organism or community that the file does not name
Subsystem of model1 (rafaefarrukh/BSc_Thesis), a genome-scale metabolic model of an organism or community that the file does not name. It holds 10 reactions and 10 genes.
The model file names no subsystems; reactions are grouped by the subsystem or pathway that their identifiers have in BiGG, VMH, KEGG or MetaCyc, so a group may be only a fragment of its pathway.

1. Acetolactate decarboxylase, EC 4.1.1.5
   (S)-2-Acetolactate + H+ => R Acetoin + CO2  (cytosol)
   Genes: MPDKNC_02871

2. Acetate CoA ligase AMP-forming
   Acetate + ATP => Acetyl adenylate + Diphosphate  (cytosol)
   Genes: MPDKNC_03246

3. Acetyl adenylate CoA ligase AMP-forming
   Acetyl adenylate + CoA <=> Acetyl-CoA + AMP  (cytosol)
   Genes: MPDKNC_03246

4. Arabino-3-hexulose-6-P Isomerase
   D-Fructose 6-phosphate => Arabino-3-hexulose-6-P  (cytosol)
   Genes: MPDKNC_01218

5. Ribulose-5-P Synthetase
   Arabino-3-hexulose-6-P => Formaldehyde + D-Ribulose 5-phosphate  (cytosol)
   Genes: MPDKNC_01219

6. N-acetyl-D-mannosamine kinase
   N-Acetyl-D-mannosamine + ATP => N-Acetyl-D-mannosamine 6-phosphate + ADP + H+  (cytosol)
   Genes: MPDKNC_03744

7. Gluconokinase
   ATP + D-Gluconate => 6-Phospho-D-gluconate + ADP + H+  (cytosol)
   Genes: MPDKNC_00578

8. Aldose 1-epimerase, EC 5.1.3.3
   Alpha D-glucose <=> D-Glucose  (cytosol)
   Genes: MPDKNC_03864

9. Phosphoglycolate phosphatase
   2-Phosphoglycolate + H2O => Glycolate + Phosphate  (cytosol)
   Genes: MPDKNC_03482 or MPDKNC_03741

10. 6-pyruvoyltetrahydropterin synthase
   2-Amino-4-hydroxy-6-(erythro-1,2,3-trihydroxypropyl)dihydropteridine triphosphate <=> 6-Pyruvoyl-5,6,7,8-tetrahydropterin + Inorganic triphosphate  (cytosol)
   Genes: MPDKNC_01831

Genes: MPDKNC_03246, MPDKNC_02871, MPDKNC_01218, MPDKNC_03744, MPDKNC_00578, MPDKNC_03864, MPDKNC_03482, MPDKNC_03741, MPDKNC_01831, MPDKNC_01219